One subsystem of Path2Models BMID000000142534, a genome-scale metabolic model of Enterobacter cloacae subsp. dissolvens SDM: 27 reactions and 19 genes.
The model assigns no subsystems; reactions are grouped by the KEGG pathway of their KEGG reaction, so a group may be only a fragment of its pathway. Arrows are two-way because the pipeline did not curate directions.

reaction | equation | compartment | EC | gene rule | PMID
dihydrofolate:NAD+ oxidoreductase | H(+) + NADH(2-) + folate <-> dihydrofolate(2-) + NAD(+) | intracellular | 1.5.1.3 | A3UG_03470 | -
5,6,7,8-tetrahydrofolate:NAD+ oxidoreductase | H(+) + NADH(2-) + dihydrofolate(2-) <-> (6S)-5,6,7,8-tetrahydrofolate + NAD(+) | intracellular | 1.5.1.3 | A3UG_03470 or A3UG_09805 | -
5,6,7,8-tetrahydrofolate:NAD+ oxidoreductase | 2 H(+) + 2 NADH(2-) + folate <-> (6S)-5,6,7,8-tetrahydrofolate + 2 NAD(+) | intracellular | 1.5.1.3 | A3UG_03470 | -
5,6,7,8-tetrahydrofolate:NADP+ oxidoreductase | H(+) + dihydrofolate(2-) + NADPH <-> NADP(+) + (6S)-5,6,7,8-tetrahydrofolate | intracellular | 1.5.1.3 | A3UG_03470 or A3UG_09805 | -
dihydrofolate:NADP+ oxidoreductase | H(+) + NADPH + folate <-> dihydrofolate(2-) + NADP(+) | intracellular | 1.5.1.3 | A3UG_03470 | -
7,8-dihydropteroate:L-glutamate ligase (ADP-forming) | H(+) + dihydrofolate(2-) + ADP + phosphate <-> ATP + L-glutamate + 7,8-dihydropteroate | intracellular | 6.3.2.12, 6.3.2.17 | A3UG_16205 | -
2-amino-4-hydroxy-6-hydroxymethyl-7,8-dihydropteridine-diphosphate:4-aminobenzoate 2-amino-4-hydroxydihydropteridine-6-methenyltransferase | 2-Amino-4-hydroxy-6-hydroxymethyl-7,8-dihydropteridine diphosphate + 4-aminobenzoate <-> diphosphate(3-) + 7,8-dihydropteroate | intracellular | 2.5.1.15 | A3UG_20165 | -
2-amino-4-hydroxy-6-hydroxymethyl-7,8-dihydropteridine:4-aminobenzoate 2-amino-4-hydroxydihydropteridine-6-methenyltransferase | H2O + 7,8-dihydropteroate <-> 4-aminobenzoate + 2-amino-6-(hydroxymethyl)-7,8-dihydropteridin-4-ol | intracellular | 2.5.1.15 | A3UG_20165 | -
ATP:2-amino-4-hydroxy-6-hydroxymethyl-7,8-dihydropteridine 6'-pyrophosphotransferase | H(+) + 2-Amino-4-hydroxy-6-hydroxymethyl-7,8-dihydropteridine diphosphate + AMP <-> ATP + 2-amino-6-(hydroxymethyl)-7,8-dihydropteridin-4-ol | intracellular | 2.7.6.3 | A3UG_03935 | -
2-amino-4-hydroxy-6-(D-erythro-1,2,3-trihydroxypropyl)-7,8-dihydropteridine glycolaldehyde-lyase | 7,8-dihydroneopterin <-> glycolaldehyde + 2-amino-6-(hydroxymethyl)-7,8-dihydropteridin-4-ol | intracellular | 4.1.2.25 | A3UG_19435 | -
4-amino-4-deoxychorismate pyruvate-lyase | H(+) + pyruvate + 4-aminobenzoate <-> 4-amino-4-deoxychorismate(1-) | intracellular | 4.1.3.38 | A3UG_08545 | -
chorismate:L-glutamine aminotransferase | chorismate(2-) + L-glutamine zwitterion <-> 4-amino-4-deoxychorismate(1-) + L-glutamate | intracellular | 2.6.1.85 | A3UG_13690 or A3UG_21050 | -
Tetrahydrofolyl-[Glu](n):L-glutamate gamma-ligase (ADP-forming) | Tetrahydrofolyl-[Glu](n) + ATP + L-glutamate <-> Tetrahydrofolyl-[Glu](n) + ADP + phosphate | intracellular | 6.3.2.17 | A3UG_16205 | -
Tetrahydrofolate:L-glutamate gamma-ligase (ADP-forming) | ATP + (6S)-5,6,7,8-tetrahydrofolate + L-glutamate <-> a tetrahydrofolate-glutamate + ADP + phosphate | intracellular | 6.3.2.17 | A3UG_16205 | -
GTP 8,9-lyase (cyclic pyranopterin monophosphate-forming) | H2O + GTP <-> diphosphate(3-) + cyclic pyranopterin monophosphate hydrate | intracellular | 4.1.99.18 | A3UG_06755 or A3UG_06765 | -
R09395 | cyclic pyranopterin monophosphate hydrate + 2 a sulfur acceptor <-> Molybdopterin | intracellular | - | A3UG_06770 or A3UG_06775 | -
5,6,7,8-tetrahydrofolate:NADP+ oxidoreductase | 2 H(+) + 2 NADPH + folate <-> 2 NADP(+) + (6S)-5,6,7,8-tetrahydrofolate | intracellular | 1.5.1.3 | A3UG_03470 | -
7-aminomethyl-7-carbaguanine:NADP+ oxidoreductase | 3 H(+) + 7-cyano-7-deazaguanine + 2 NADPH <-> 7-ammoniomethyl-7-deazaguanine + 2 NADP(+) | intracellular | 1.7.1.13 | A3UG_18165 | -
GTP 8,9-hydrolase | H(+) + H2O + GTP <-> Formamidopyrimidine nucleoside triphosphate | intracellular | 3.5.4.16 | A3UG_15605 | -
formamidopyrimidine nucleoside triphosphate amidohydrolase | H2O + Formamidopyrimidine nucleoside triphosphate <-> 2 H(+) + formate + triaminopyrimidine triphosphate | intracellular | 3.5.4.16 | A3UG_15605 | -
2,5-Diaminopyrimidine nucleoside triphosphate mutase | H(+) + triaminopyrimidine triphosphate <-> 2,5-Diamino-6-(5'-triphosphoryl-3',4'-trihydroxy-2'-oxopentyl)- amino-4-oxopyrimidine | intracellular | 3.5.4.16 | A3UG_15605 | -
2-Amino-4-hydroxy-6-(erythro-1,2,3-trihydroxypropyl) dihydropteridine triphosphate hydrolase | H(+) + H2O + 7,8-dihydroneopterin 3'-triphosphate(4-) <-> 2,5-Diamino-6-(5'-triphosphoryl-3',4'-trihydroxy-2'-oxopentyl)- amino-4-oxopyrimidine | intracellular | 3.5.4.16 | A3UG_15605 | -
7-carboxy-7-carbaguanine:ammonia ligase (ADP-forming) | H(+) + H2O + 7-cyano-7-deazaguanine + ADP + phosphate <-> NH4(+) + ATP + 7-carboxy-7-deazaguanine | intracellular | 6.3.4.20 | A3UG_05135 | -
6-carboxy-5,6,7,8-tetrahydropterin ammonia-lyase | H(+) + 6-carboxy-5,6,7,8-tetrahydropterin <-> NH4(+) + 7-carboxy-7-deazaguanine | intracellular | 4.3.99.3 | A3UG_18070 | -
2-Amino-4-hydroxy-6-(erythro-1,2,3-trihydroxypropyl) dihydropteridine triphosphate phosphohydrolase (alkaline optimum) | 3 H2O + 7,8-dihydroneopterin 3'-triphosphate(4-) <-> 2 H(+) + 3 phosphate + 7,8-dihydroneopterin | intracellular | 3.1.3.1 | A3UG_04820 | -
2-amino-4-hydroxy-6-(erythro-1,2,3-trihydroxypropyl) dihydropteridine triphosphate lyase | H(+) + triphosphate(4-) + 6-pyruvoyl-5,6,7,8-tetrahydropterin <-> H(+) + 7,8-dihydroneopterin 3'-triphosphate(4-) | intracellular | 4.2.3.12 | A3UG_18065 | -
7,8-dihydroneopterin 3'-triphosphate acetaldehyde-lyase (6-carboxy-5,6,7,8-tetrahydropterin and triphosphate-forming) | H(+) + H2O + 7,8-dihydroneopterin 3'-triphosphate(4-) <-> 2 H(+) + 6-carboxy-5,6,7,8-tetrahydropterin + triphosphate(4-) + acetaldehyde | intracellular | 4.1.2.50 | A3UG_18065 | -

Subsystem: Folate biosynthesis